Purine conversions in Listeria innocua Clip11262
Subsystem of Listeria_innocua_Clip11262_SEED_model (yw595/SEED), a genome-scale metabolic model of Listeria innocua Clip11262. It holds 25 reactions and 16 genes.

reaction | equation | compartment | EC | gene rule | PMID
rxn01985: Deoxyinosine:orthophosphate ribosyltransferase | Phosphate + H+ + Deoxyinosine <=> HYXN + deoxyribose-1-phosphate | cytosol | 2.4.2.4 | (peg.1957) or (peg.2054) | -
rxn01358: inosine:orthophosphate ribosyltransferase | Phosphate + H+ + Inosine <=> HYXN + Ribose 1-phosphate | cytosol | 2.4.2.15 | (peg.1957) or (peg.2054) | -
rxn00836: IMP:pyrophosphate phosphoribosyltransferase | PRPP + HYXN => PPi + IMP | cytosol | 2.4.2.8 | peg.249 | -
rxn00838: IMP:L-aspartate ligase (GDP-forming) | GTP + L-Aspartate + IMP => Phosphate + GDP + 2 H+ + Adenylosuccinate | cytosol | 6.3.4.4 | peg.48 | -
rxn00800: N6-(1,2-Dicarboxyethyl)AMP AMP-lyase | Adenylosuccinate <=> AMP + Fumarate | cytosol | 4.3.2.2 | peg.1872 | -
rxn00834: IMP:NAD+ oxidoreductase | H2O + NAD + IMP <=> NADH + H+ + XMP | cytosol | 1.1.1.205 | (peg.177) or (peg.2881) | -
rxn00917: Xanthosine-5'-phosphate:L-glutamine amido-ligase (AMP-forming) | H2O + ATP + L-Glutamine + XMP => PPi + AMP + L-Glutamate + H+ + GMP | cytosol | 6.3.5.2 | peg.3055 | -
rxn00913: Guanosine 5'-monophosphate phosphohydrolase | H2O + GMP => Phosphate + H+ + Guanosine | cytosol | 3.1.3.5 | peg.3057 | -
rxn01548: guanosine:orthophosphate ribosyltransferase | Phosphate + H+ + Guanosine <=> Guanine + Ribose 1-phosphate | cytosol | 2.4.2.15 | (peg.1957) or (peg.2054) | -
rxn00915: GMP:pyrophosphate phosphoribosyltransferase | PRPP + Guanine => PPi + GMP | cytosol | 2.4.2.7 | peg.249 | -
rxn01138: Adenosine:orthophosphate ribosyltransferase | Phosphate + H+ + Adenosine <=> Adenine + Ribose 1-phosphate | cytosol | 2.4.2.1 | (peg.1957) or (peg.2054) | -
rxn00139: AMP:pyrophosphate phosphoribosyltransferase | PRPP + Adenine => PPi + AMP | cytosol | 2.4.2.8 | peg.1548 | -
rxn01649: Xanthosine:orthophosphate ribosyltransferase | Phosphate + H+ + Xanthosine <=> XAN + Ribose 1-phosphate | cytosol | 2.4.2.-, 2.4.2.1 | (peg.1957) or (peg.2054) | -
rxn01544: XMP:pyrophosphate phosphoribosyltransferase | PRPP + XAN => PPi + XMP | cytosol | 2.4.2.8 | (peg.1985) or (peg.249) | -
rxn01961: Xanthosine 5'-phosphate phosphohydrolase | H2O + XMP => Phosphate + H+ + Xanthosine | cytosol | 3.1.3.5 | peg.3057 | -
rxn00831: Inosine 5'-monophosphate phosphohydrolase | H2O + IMP => Phosphate + H+ + Inosine | cytosol | 3.1.3.5 | peg.3057 | -
rxn01352: dGTP triphosphohydrolase | H2O + dGTP <=> H+ + Deoxyguanosine + Triphosphate | cytosol | 3.1.5.1 | (peg.2692) or (peg.2788) | -
rxn01444: ATP:deoxyguanosine 5'-phosphotransferase | ATP + Deoxyguanosine <=> ADP + dGMP | cytosol | 2.7.1.113 | peg.1805 | -
rxn01445: 2'-Deoxyguanosine 5'-monophosphate phosphohydrolase | H2O + dGMP => Phosphate + H+ + Deoxyguanosine | cytosol | 3.1.3.5 | peg.3057 | -
rxn00132: Adenosine 5'-monophosphate phosphohydrolase | H2O + AMP => Phosphate + H+ + Adenosine | cytosol | 3.1.3.5 | peg.3057 | -
rxn00097: ATP:AMP phosphotransferase | ATP + AMP <=> 2 ADP | cytosol | 2.7.4.3 | peg.2742 | -
rxn00237: ATP:nucleoside-diphosphate phosphatransferase | ATP + GDP <=> ADP + GTP | cytosol | 2.7.4.6 | peg.2030 | -
rxn01127: ATP:AMP phosphotransferase | ATP + dAMP <=> ADP + dADP | cytosol | 2.7.4.3 | peg.2742 | -
rxn01507: 2'-Deoxyadenosine 5'-monophosphate phosphohydrolase | H2O + dAMP => Phosphate + H+ + Deoxyadenosine | cytosol | 3.1.3.5 | peg.3057 | -
rxn01508: ATP:deoxyadenosine 5'-phosphotransferase | ATP + Deoxyadenosine <=> ADP + dAMP | cytosol | 2.7.1.76 | peg.1805 | -

Genes: peg.48, peg.1957, peg.2054, peg.1805, peg.3055, peg.3057, peg.1872, peg.2692, peg.2788, peg.2742, peg.177, peg.2881, peg.249, peg.1985, peg.2030, peg.1548